Path2Models BMID000000141328: Alanine, aspartate and glutamate metabolism
Organism: Bifidobacterium animalis subsp. lactis (strain Bl-04 / DGCC2908 / RB 4825 / SD5219)
21 reactions and 19 genes.
The model assigns no subsystems; reactions are grouped by the KEGG pathway of their KEGG reaction, so a group may be only a fragment of its pathway. Arrows are two-way because the pipeline did not curate directions.

reaction | equation | compartment | EC | gene rule | PMID
5-phosphoribosylamine:diphosphate phospho-alpha-D-ribosyltransferase (glutamate-amidating) | H2O + L-glutamine zwitterion + 5-phosphoribosyl diphosphate <-> diphosphate(3-) + 5-phosphonato-D-ribosylaminium(1-) + L-glutamate | intracellular | 2.4.2.14 | Balac_0596 | -
hydrogen-carbonate:L-glutamine amido-ligase (ADP-forming, carbamate-phosphorylating) | H2O + 2 ATP + L-glutamine zwitterion + bicarbonate <-> 2 H(+) + carbamoyl phosphate(2-) + 2 ADP + L-glutamate + phosphate | intracellular | 6.3.5.5 | Balac_0625 or Balac_0626 | -
carbamoyl-phosphate:L-aspartate carbamoyltransferase | H(+) + N-carbamoyl-L-aspartate(2-) + phosphate <-> carbamoyl phosphate(2-) + L-aspartate(1-) | intracellular | 2.1.3.2 | Balac_0879 or Balac_0880 | -
IMP:L-aspartate ligase (GDP-forming) | H(+) + IMP(2-) + L-aspartate(1-) + GTP <-> 2 H(+) + GDP(2-) + N(6)-(1,2-dicarboxylatoethyl)-AMP(4-) + phosphate | intracellular | 6.3.4.4 | Balac_0129 | -
N6-(1,2-dicarboxyethyl)AMP AMP-lyase (fumarate-forming) | AMP + fumarate(2-) <-> N(6)-(1,2-dicarboxylatoethyl)-AMP(4-) | intracellular | 4.3.2.2 | Balac_0644 | -
L-Aspartate:2-oxoglutarate aminotransferase | oxaloacetate + L-glutamate <-> 2-oxoglutarate + L-aspartate(1-) | intracellular | 2.6.1.1 | Balac_0255 or Balac_0847 | -
L-Alanine:2-oxoglutarate aminotransferase | pyruvate + L-glutamate <-> 2-oxoglutarate + L-alanine zwitterion | intracellular | 2.6.1.2 | Balac_0847 or Balac_0255 | -
L-Glutamate:NADP+ oxidoreductase (transaminating) | H(+) + 2-oxoglutarate + L-glutamine zwitterion + NADPH <-> NADP(+) + 2 L-glutamate | intracellular | 1.4.1.13 | Balac_0891 or Balac_0892 or Balac_0010 or Balac_0255 | -
L-glutamate:NAD+ oxidoreductase (transaminating) | H(+) + NADH(2-) + 2-oxoglutarate + L-glutamine zwitterion <-> NAD(+) + 2 L-glutamate | intracellular | 1.4.1.14 | Balac_0891 or Balac_0892 or Balac_0010 or Balac_0255 | -
L-Glutamate:NADP+ oxidoreductase (deaminating) | H2O + NADP(+) + L-glutamate <-> H(+) + NH4(+) + 2-oxoglutarate + NADPH | intracellular | 1.4.1.13, 1.4.1.2, 1.4.1.3, 1.4.1.4 | Balac_0010 or Balac_0255 or Balac_0891 or Balac_0892 | -
L-glutamate:NAD+ oxidoreductase (deaminating) | H2O + NAD(+) + L-glutamate <-> H(+) + NADH(2-) + NH4(+) + 2-oxoglutarate | intracellular | 1.4.1.2, 1.4.1.3, 1.4.1.4 | Balac_0010 or Balac_0255 or Balac_0891 or Balac_0892 | -
L-Alanine:NAD+ oxidoreductase (deaminating) | H2O + L-alanine zwitterion + NAD(+) <-> H(+) + NADH(2-) + NH4(+) + pyruvate | intracellular | 1.4.1.1 | Balac_0847 | -
L-Aspartate ammonia-lyase | NH4(+) + fumarate(2-) <-> L-aspartate(1-) | intracellular | 3.5.1.38, 4.3.1.1 | Balac_1034 | -
L-Citrulline:L-aspartate ligase (AMP-forming) | H(+) + diphosphate(3-) + AMP + (N(omega)-L-arginino)succinate(1-) <-> L-citrulline zwitterion + ATP + L-aspartate(1-) | intracellular | 6.3.4.5 | Balac_0725 | -
L-alanine:oxaloacetate aminotransferase | pyruvate + L-aspartate(1-) <-> L-alanine zwitterion + oxaloacetate | intracellular | 2.6.1.12 | Balac_0847 | -
L-Alanine:glyoxylate aminotransferase | pyruvate + glycine <-> L-alanine zwitterion + glyoxylate | intracellular | 2.6.1.44 | Balac_0847 | -
L-aspartate:L-glutamine amido-ligase (AMP-forming) | H2O + ATP + L-glutamine zwitterion + L-aspartate(1-) <-> H(+) + diphosphate(3-) + AMP + L-asparagine zwitterion + L-glutamate | intracellular | 6.3.5.4 | Balac_0891 or Balac_0892 | -
L-Glutamate:ammonia ligase (ADP-forming) | H(+) + L-glutamine zwitterion + ADP + phosphate <-> NH4(+) + ATP + L-glutamate | intracellular | 6.3.1.2 | Balac_0698 or Balac_1218 | -
L-glutamine:D-fructose-6-phosphate isomerase (deaminating) | L-glutamine zwitterion + beta-D-fructofuranose 6-phosphate(2-) <-> 2-ammonio-2-deoxy-D-glucopyranose 6-phosphate(1-) + L-glutamate | intracellular | 2.6.1.16 | Balac_0554 or Balac_1591 | -
L-Glutamine amidohydrolase | H2O + L-glutamine zwitterion <-> NH4(+) + L-glutamate | intracellular | 1.4.1.13, 1.4.7.1, 3.5.1.2, 3.5.1.38, 4.3.3.6, 6.3.5.4, 6.3.5.5 | Balac_0698 or Balac_1218 | -
2-(Nomega-L-arginino)succinate arginine-lyase (fumarate-forming) | L-argininium(1+) + fumarate(2-) <-> (N(omega)-L-arginino)succinate(1-) | intracellular | 4.3.2.1 | Balac_0726 | -